A KEGG organism pathway
Organism: Methylobacterium sp. NI91 (Prokaryotes > Bacteria > Alphaproteobacteria > Methylobacterium)
The steps and any description are KEGG's general ones. This genome's genes are matched to them by orthology.

Genes:
nth (GU700_02445): (GenBank) endonuclease III [K10773; EC 3.2.2.-, 4.2.99.18]
GU700_12385: Fe-S cluster assembly protein HesB [K10773; EC 3.2.2.-, 4.2.99.18]
GU700_06725: uracil-DNA glycosylase [K03648; EC 3.2.2.27]
mutY (GU700_14675): (GenBank) A/G-specific adenine glycosylase [K03575; EC 3.2.2.31]
GU700_03990: DNA-3-methyladenine glycosylase [K03652; EC 3.2.2.21]
mutM (GU700_19975): (GenBank) bifunctional DNA-formamidopyrimidine glycosylase/DNA-(apurinic or apyrimidinic site) lyase [K10563; EC 3.2.2.23, 4.2.99.18]
GU700_00695: DNA-3-methyladenine glycosylase 2 family protein [K01247; EC 3.2.2.21]
GU700_13335: DNA-3-methyladenine glycosylase 2 family protein [K01247; EC 3.2.2.21]
tag (GU700_21290): (GenBank) DNA-3-methyladenine glycosylase I [K01246; EC 3.2.2.20]
GU700_10440: UdgX family uracil-DNA binding protein [K21929; EC 3.2.2.27]
GU700_12215: uracil-DNA glycosylase [K21929; EC 3.2.2.27]
GU700_21010: uracil-DNA glycosylase [K21929; EC 3.2.2.27]
xth (GU700_08665): (GenBank) exodeoxyribonuclease III [K01142; EC 3.1.11.2]
xth (GU700_19895): (GenBank) exodeoxyribonuclease III [K01142; EC 3.1.11.2]
polA (GU700_11105): (GenBank) DNA polymerase I [K02335; EC 2.7.7.7]
recJ (GU700_12610): (GenBank) single-stranded-DNA-specific exonuclease RecJ [K07462; EC 3.1.-.-]
ligA (GU700_23300): (GenBank) NAD-dependent DNA ligase LigA [K01972; EC 6.5.1.2]

The pathway described above: Base excision repair - Methylobacterium sp. NI91
KEGG pathway meni03410
Class: Genetic Information Processing > Replication and repair
